Pyrimidine catabolism in Staphylococcus epidermidis UC7032
Subsystem of AGORA2 Staphylococcus epidermidis UC7032, a genome-scale metabolic model of Staphylococcus epidermidis UC7032, version 2.01. It holds 13 reactions and 13 genes.

- 2-Deoxy-5-hydroxymethylcytidine-5-diphosphate + ATP <=> 2-Deoxy-5-hydroxymethylcytidine-5-triphosphate + ADP in the cytosol. ATP:2-deoxy-5-hydroxymethylcytidine-5-diphosphate phosphotransferase, encoded by WP_002457686.1.
- dCTP + 2 H2O => dUMP + Ammonium + Diphosphate in the cytosol. dCTP aminohydrolase (dUMP-forming), encoded by L086_RS01230 or WP_002446555.1.
- Deoxycytidine + H2O + H+ => Deoxyuridine + Ammonium in the cytosol. Deoxycytidine Deaminase (EC 3.5.4.5), encoded by (WP_002446555.1 or L086_RS01230) or L086_RS08415.
- 5,6-dihydrouracil + H2O => N-carbamoyl-beta-alaninate + H+ in the cytosol. Dihydropyrimidinase (5, 6-Dihydrouracil) (EC 3.5.2.2), encoded by L086_RS07295.
- dUTP + H2O => dUMP + H+ + Diphosphate in the cytosol. DUTP Diphosphatase (EC 3.6.1.-, 3.6.1.23, 3.6.1.9), encoded by L086_RS10790 or WP_002445869.1.
- 5,6-dihydrouracil + NAD+ => H+ + NADH + uracil in the cytosol. 5, 6-Dihydrouracil:NAD+ Oxidoreductase (EC 1.3.1.1), encoded by L086_RS08040 or WP_002457488.1.
- phosphate + Uridine <=> alpha-D-Ribose 1-phosphate + uracil in the cytosol. Pyrimidine-Nucleoside Phosphorylase (Uracil) (EC 2.4.2.2, 2.4.2.3), encoded by L086_RS00350 or WP_038813220.1.
- cytosine + alpha-D-Ribose 1-phosphate <=> Cytidine + phosphate in the cytosol. pyrimidine nucleoside phosphorylase cytosine (EC 2.4.2.2), encoded by L086_RS00350 or WP_038813220.1.
- Cytidine + H2O + H+ => Ammonium + Uridine in the cytosol. Cytidine Deaminase (EC 3.5.4.5), encoded by (L086_RS01230 or WP_002446555.1) or L086_RS08415.
- H+ + NADH + Thymine => 5,6-dihydrothymine + NAD+ in the cytosol. 5, 6-Dihydrothymine:NAD+ Oxidoreductase (EC 1.3.1.1), encoded by WP_002457488.1 or L086_RS08040.
- 5,6-dihydrothymine + H2O => 3-Ureidoisobutyrate + H+ in the cytosol. Dihydropyrimidinase (Dihydrothymine) (EC 3.5.2.2), encoded by L086_RS07295.
- ATP + Deoxycytidine => ADP + dCMP + H+ in the cytosol. ATP:Deoxycitidine 5-Phosphotransferase (EC 2.7.1.74), encoded by WP_002438709.1.
- dCMP + H2O + H+ => dUMP + Ammonium in the cytosol. dCMP deaminase irreversible, encoded by L086_RS01330.